# Metabolic pathways - Austrofundulus limnaeus (annual killifish) (part 10 of 13)
KEGG pathway alim01100
Organism: Austrofundulus limnaeus (annual killifish) (Eukaryotes > Animals > Fishes > other Teleostei)
The steps and any description are KEGG's general ones. This genome's genes are matched to them by orthology.

## Further reactions
dTTP <=> dTMP. dTTP + H2O <=> dTMP + Diphosphate (R11323, EC 3.6.1.9, 3.6.1.-). Catalysed by ectonucleotide pyrophosphatase/phosphodiesterase family member 1/3: enpp1, 106530240; putative bifunctional nucleoside triphosphate pyrophosphatase / methyltransferase: asmtl.
Thymidine <=> dTMP. dTMP + H2O <=> Thymidine + Orthophosphate (R01569, EC 3.1.3.5, 3.1.3.89). Catalysed by 5'-nucleotidase: nt5c2a, nt5c2b, 106519654, nt5c1bb, nt5c1aa, 106526683, nt5m, 106537327; 5'-deoxynucleotidase: hddc2; 5'-nucleotidase: nt5e.
iGb4-Cer + UDP-N-acetyl-D-galactosamine <=> (Gal)2 (GalNAc)2 (Glc)1 (Cer)1. UDP-N-acetyl-D-galactosamine + iGb4-Cer <=> UDP + G02977 (R11322, EC 2.4.1.88). Catalysed by globoside alpha-N-acetylgalactosaminyltransferase: 106511352, 106523577, 106528111.
Thomsen-Friedenreich antigen <=> Sialyl T antigen. CMP-N-acetylneuraminate + Thomsen-Friedenreich antigen <=> CMP + Sialyl T antigen (R05913, EC 2.4.3.4). Catalysed by beta-galactoside alpha-2,3-sialyltransferase (sialyltransferase 4B): st3gal2 (106526110).
Sialyl T antigen <=> (Gal)1 (GalNAc)1 (Neu5Ac)2 (Ser/Thr)1. CMP-N-acetylneuraminate + Sialyl T antigen <=> CMP + G00027 (R05914, EC 2.4.3.3, 2.4.3.7). Catalysed by N-acetylgalactosaminide alpha-2,6-sialyltransferase (sialyltransferase 7C): st6galnac3 (106520778); N-acetylgalactosaminide alpha-2,6-sialyltransferase (sialyltransferase 7D): st6galnac4 (106516293); alpha-N-acetylgalactosaminide alpha-2,6-sialyltransferase (sialyltransferase 7A): 106516657, 106516659, 106516660; alpha-N-acetylgalactosaminide alpha-2,6-sialyltransferase (sialyltransferase 7B): st6galnac (106529039).
(GalNAc)1 (GlcNAc)1 (Ser/Thr)1 <=> (Gal)1 (GalNAc)1 (GlcNAc)1 (Ser/Thr)1. UDP-D-galactose + G00031 <=> UDP + G00032 (R07628, EC 2.4.1.-). Catalysed by beta-1,4-galactosyltransferase 5: b4galt5.
Biotin <=> Biotinyl-5'-AMP. ATP + Biotin <=> Diphosphate + Biotinyl-5'-AMP (R01074, EC 6.3.4.10, 6.3.4.11, 6.3.4.15, 6.3.4.9). Catalysed by biotin---protein ligase: hlcs (106534551).
Biotinyl-5'-AMP <=> Holo-[carboxylase]. Biotinyl-5'-AMP + Apo-[carboxylase] <=> AMP + Holo-[carboxylase] (R05145, EC 6.3.4.10, 6.3.4.11, 6.3.4.15, 6.3.4.9). Catalysed by biotin---protein ligase: hlcs.
HCO3- <=> CO2. HCO3- + H+ <=> CO2 + H2O (R10092, EC 4.2.1.1). Catalysed by carbonic anhydrase: ca7 (106513993), ca12 (106514390), car15 (106514477), ca14 (106515079), ca5a (106520246), ca8 (106524916), ca6 (106525958), 106525991; carbonic anhydrase 2: 106515565, cahz (106525964); carbonic anhydrase 4: ca4 (106512061), 106519376, 106521355, 106521357, 106523456, ca4a (106528040).
Starch <=> alpha-D-Glucose. Starch + H2O <=> D-Glucose + Starch (R01790, EC 3.2.1.3). Catalysed by maltase-glucoamylase: 106517352, si.
Starch <=> Dextrin. Starch <=> Dextrin + Maltose (R02112, EC 3.2.1.1). Catalysed by alpha-amylase: 106516899, 106516900.
Maltodextrin <=> Maltose. Maltodextrin + H2O <=> Maltose (R11262, EC 3.2.1.1). Catalysed by alpha-amylase: 106516899, 106516900.
Maltose <=> D-Glucose. Maltose + H2O <=> 2 D-Glucose (R00028, EC 3.2.1.20). Catalysed by maltase-glucoamylase: 106517352, si; lysosomal alpha-glucosidase: gaa, gaa2; neutral alpha-glucosidase C: ganc.
S-Adenosyl-L-homocysteine <=> S-Adenosyl-L-methionine. S-Adenosyl-L-methionine + Glycine <=> S-Adenosyl-L-homocysteine + Sarcosine (R00367, EC 2.1.1.20). Catalysed by glycine N-methyltransferase: gnmt (106521247).
6-Pyruvoyltetrahydropterin <=> 6-Lactoyl-5,6,7,8-tetrahydropterin. 6-Lactoyl-5,6,7,8-tetrahydropterin + NADP+ <=> 6-Pyruvoyltetrahydropterin + NADPH + H+ (R04285, EC 1.1.1.184, 1.1.1.21). Catalysed by aldehyde reductase: akr1b1.2; carbonyl reductase 1: cbr1 (106527744).
6-Lactoyl-5,6,7,8-tetrahydropterin <=> Tetrahydrobiopterin. Tetrahydrobiopterin + NADP+ <=> 6-Lactoyl-5,6,7,8-tetrahydropterin + NADPH + H+ (R01813, EC 1.1.1.153). Catalysed by sepiapterin reductase: spra.
Tetrahydrobiopterin <=> Dihydrobiopterin. Dihydrobiopterin + NADH + H+ <=> Tetrahydrobiopterin + NAD+ (R01793, EC 1.5.1.34). Catalysed by dihydropteridine reductase: qdpra (106513265).
7,8-Dihydrobiopterin <=> Sepiapterin. 7,8-Dihydrobiopterin + NADP+ <=> Sepiapterin + NADPH + H+ (R02975, EC 1.1.1.153, 1.1.1.184). Catalysed by sepiapterin reductase: spra; carbonyl reductase 1: cbr1.
Tetrahydrobiopterin <=> Dihydrobiopterin. Dihydrobiopterin + NADPH + H+ <=> Tetrahydrobiopterin + NADP+ (R01794, EC 1.5.1.34). Catalysed by dihydropteridine reductase: qdpra.
Tetrahydrobiopterin <=> 4a-Hydroxytetrahydrobiopterin. L-Phenylalanine + Tetrahydrobiopterin + Oxygen <=> L-Tyrosine + 4a-Hydroxytetrahydrobiopterin (R07211, EC 1.14.16.1). Catalysed by phenylalanine-4-hydroxylase: pah.
4a-Hydroxytetrahydrobiopterin <=> Dihydrobiopterin. 4a-Hydroxytetrahydrobiopterin <=> Dihydrobiopterin + H2O (R04734, EC 4.2.1.96). Catalysed by 4a-hydroxytetrahydrobiopterin dehydratase: pcbd1 (106525612), 106528429.
Tetrahydrobiopterin <=> 4a-Hydroxytetrahydrobiopterin. L-Tyrosine + Tetrahydrobiopterin + Oxygen <=> 3,4-Dihydroxy-L-phenylalanine + 4a-Hydroxytetrahydrobiopterin (R07212, EC 1.14.16.2). Catalysed by tyrosine 3-monooxygenase: th, th2.
Tetrahydrobiopterin <=> 4a-Hydroxytetrahydrobiopterin. L-Tryptophan + Tetrahydrobiopterin + Oxygen <=> 5-Hydroxy-L-tryptophan + 4a-Hydroxytetrahydrobiopterin (R07213, EC 1.14.16.4). Catalysed by tryptophan 5-monooxygenase: 106516735, tph1a, tph2.
Tetrahydrobiopterin <=> 6-(1'-Hydroxy-2'-oxopropyl)-tetrahydropterin. Tetrahydrobiopterin + NADP+ <=> 6-(1'-Hydroxy-2'-oxopropyl)-tetrahydropterin + NADPH + H+ (R11764, EC 1.1.1.21). Catalysed by aldehyde reductase: akr1b1.2.
6-(1'-Hydroxy-2'-oxopropyl)-tetrahydropterin <=> 6-Pyruvoyltetrahydropterin. 6-(1'-Hydroxy-2'-oxopropyl)-tetrahydropterin + NADP+ <=> 6-Pyruvoyltetrahydropterin + NADPH + H+ (R11763, EC 1.1.1.153). Catalysed by sepiapterin reductase: spra.
Tetrahydrobiopterin <=> 7,8-Dihydrobiopterin. Tetrahydrobiopterin + NADP+ <=> 7,8-Dihydrobiopterin + NADPH + H+ (R11765, EC 1.5.1.3). Catalysed by dihydrofolate reductase: zgc:153031, dhfr.
Naringenin <=> Naringenin 7-O-beta-D-glucoside. Naringenin 7-O-beta-D-glucoside + H2O <=> Naringenin + beta-D-Glucose (R13081, EC 3.2.1.21). Catalysed by beta-glucosidase: gba3.
N-Acetylneuraminate <=> N-Acetyl-D-mannosamine. N-Acetylneuraminate <=> N-Acetyl-D-mannosamine + Pyruvate (R01811, EC 4.1.3.3). Catalysed by N-acetylneuraminate lyase: npl (106515050).
Tyramine <=> 4-Hydroxyphenylacetaldehyde. Tyramine + H2O + Oxygen <=> 4-Hydroxyphenylacetaldehyde + Ammonia + Hydrogen peroxide (R02382, EC 1.4.3.21, 1.4.3.4). Catalysed by monoamine oxidase: si:ch211-127i16.2, 106533442, 106535012; primary-amine oxidase: aoc2.
Very-long-chain acyl-CoA <=> Very-long-chain trans-2,3-dehydroacyl-CoA. Very-long-chain acyl-CoA + NADP+ <=> Very-long-chain trans-2,3-dehydroacyl-CoA + NADPH + H+ (R10828, EC 1.3.1.93). Catalysed by very-long-chain enoyl-CoA reductase: tecra (106529633), tecrb (106530387).
1,3-Diaminopropane <=> 3-Aminopropanal. 1,3-Diaminopropane + Oxygen + H2O <=> 3-Aminopropanal + Ammonia + Hydrogen peroxide (R03139, EC 1.4.3.21). Catalysed by primary-amine oxidase: aoc2.
(S)-4-Hydroxymandelonitrile <=> Dhurrin. Dhurrin + H2O <=> (S)-4-Hydroxymandelonitrile + beta-D-Glucose (R10035, EC 3.2.1.21). Catalysed by beta-glucosidase: gba3.
Sphinganine <=> Sphinganine 1-phosphate. ATP + Sphinganine <=> ADP + Sphinganine 1-phosphate (R02976, EC 2.7.1.91). Catalysed by sphingosine kinase: sphk1, 106534563, 106536159, sphk2.
Sphinganine 1-phosphate <=> Ethanolamine phosphate. Sphinganine 1-phosphate <=> Ethanolamine phosphate + Hexadecanal (R02464, EC 4.1.2.27). Catalysed by sphinganine-1-phosphate aldolase: sgpl1.
Ethanolamine phosphate <=> Acetaldehyde. Ethanolamine phosphate + H2O <=> Acetaldehyde + Ammonia + Orthophosphate (R00748, EC 4.2.3.2). Catalysed by ethanolamine-phosphate phospho-lyase: etnppl (106514874).
Sphinganine <=> Dihydroceramide. Dihydroceramide + H2O <=> Fatty acid + Sphinganine (R06518, EC 3.5.1.23). Catalysed by dihydroceramidase: acer3 (106526515); acid ceramidase: asah1b; neutral ceramidase: 106528220.
Sphinganine <=> Sphinganine 1-phosphate. Sphinganine 1-phosphate + H2O <=> Sphinganine + Orthophosphate (R06520, EC 3.1.3.4). Catalysed by phospholipid phosphatase: 106513684, plpp1a, 106521305, 106522610, 106525130, plpp2a, ppap2d, 106532348; sphingosine-1-phosphate phosphatase 1: 106516927, sgpp1b (106531564); sphingosine-1-phosphate phosphotase 2: sgpp2 (106523275).
Phytosphingosine <=> Phytoceramide. Phytoceramide + H2O <=> Fatty acid + Phytosphingosine (R06528, EC 3.5.1.23). Catalysed by acid ceramidase: asah1b; neutral ceramidase: 106528220.
N-Acylsphingosine <=> Ceramide 1-phosphate. ATP + N-Acylsphingosine <=> ADP + Ceramide 1-phosphate (R01495, EC 2.7.1.138). Catalysed by ceramide kinase: cerk (106524848), zgc:158263 (106525207), cerk (106530944).
N-Acylsphingosine <=> Sphingosine. Acyl-CoA + Sphingosine <=> CoA + N-Acylsphingosine (R01496, EC 2.3.1.291, 2.3.1.297, 2.3.1.298, 2.3.1.299). Catalysed by sphingoid base N-stearoyltransferase: cers1; sphingoid base N-palmitoyltransferase: cers6, 106517657, 106523186, cers5; very-long-chain ceramide synthase: cers4b, cers2b, 106520866, 106524910; very-long-chain ceramide synthase / ultra-long-chain ceramide synthase: cers3b.
Sphingosine <=> Psychosine. UDP-alpha-D-galactose + Sphingosine <=> UDP + Psychosine (R01928, EC 2.4.1.47). Catalysed by ceramide galactosyltransferase: ugt8.
Sphingosine <=> Sphingosine 1-phosphate. Sphingosine 1-phosphate + H2O <=> Sphingosine + Orthophosphate (R06521, EC 3.1.3.4). Catalysed by phospholipid phosphatase: 106513684, plpp1a, 106521305, 106522610, 106525130, plpp2a, ppap2d, 106532348; sphingosine-1-phosphate phosphatase 1: 106516927, sgpp1b; sphingosine-1-phosphate phosphotase 2: sgpp2.
Sphingosine <=> Psychosine. Psychosine + H2O <=> D-Galactose + Sphingosine (R13179, EC 3.2.1.46). Catalysed by galactosylceramidase: galcb (106519976).
N-Acylsphingosine <=> Glucosylceramide. Glucosylceramide + H2O <=> D-Glucose + N-Acylsphingosine (R01498, EC 3.2.1.45). Catalysed by glucosylceramidase: gba1 (106531574); non-lysosomal glucosylceramidase: gba2 (106529975).
N-Acylsphingosine <=> Sphingomyelin. Sphingomyelin + H2O <=> N-Acylsphingosine + Choline phosphate (R02541, EC 3.1.4.12). Catalysed by sphingomyelin phosphodiesterase: smpd1 (106514117); sphingomyelin phosphodiesterase 2: smpd2b (106518294); sphingomyelin phosphodiesterase 3: smpd3 (106535955), smpd5 (106537275); sphingomyelin phosphodiesterase 4: smpd4 (106522338); ectonucleotide pyrophosphatase/phosphodiesterase family member 7: zgc:153896 (106527367), 106527594.
N-Acylsphingosine <=> Galactosylceramide. Galactosylceramide + H2O <=> D-Galactose + N-Acylsphingosine (R03617, EC 3.2.1.46). Catalysed by galactosylceramidase: galcb.
Galactosylceramide <=> GM4. Galactosylceramide + N-Acetylneuraminate <=> GM4 + H2O (R04018, EC 3.2.1.18). Catalysed by sialidase-1: 106520830, 106520833; sialidase-2/3/4: 106526145, neu4 (106533308).
Galactosylceramide <=> Sulfatide. Sulfatide + H2O <=> Galactosylceramide + Sulfate (R04856, EC 3.1.6.8). Catalysed by arylsulfatase A: arsa (106520311).
N-Acylsphingosine <=> Ceramide 1-phosphate. Ceramide 1-phosphate + H2O <=> N-Acylsphingosine + Orthophosphate (R06522, EC 3.1.3.4). Catalysed by phospholipid phosphatase: 106513684, plpp1a, 106521305, 106522610, 106525130, plpp2a, ppap2d, 106532348; sphingosine-1-phosphate phosphatase 1: 106516927, sgpp1b; sphingosine-1-phosphate phosphotase 2: sgpp2.
N-Acylsphingosine <=> Sphingomyelin. N-Acylsphingosine + Phosphatidylcholine <=> Sphingomyelin + 1,2-Diacyl-sn-glycerol (R08969, EC 2.7.8.27). Catalysed by sphingomyelin synthase / ceramide phosphoethanolamine synthase / phosphatidylethanolamine phospholipase C: sgms1 (106513491), sgms2a (106517063).
S-(Hydroxymethyl)glutathione <=> S-Formylglutathione. S-(Hydroxymethyl)glutathione + NAD+ <=> S-Formylglutathione + NADH + H+ (R06983, EC 1.1.1.284). Catalysed by S-(hydroxymethyl)glutathione dehydrogenase / alcohol dehydrogenase: 106513238, 106513241, 106521258, 106521259, 106521260, 106521262, 106521263.
S-Formylglutathione <=> Formate. S-Formylglutathione + H2O <=> Formate + Glutathione (R00527, EC 3.1.2.12). Catalysed by S-formylglutathione hydrolase: esd (106531589).
(GlcNAc)2 (Man)5 (Asn)1 <=> (GlcNAc)3 (Man)5 (Asn)1. UDP-N-acetyl-D-glucosamine + G00012 <=> UDP + G00013 (R05983, EC 2.4.1.101). Catalysed by alpha-1,3-mannosyl-glycoprotein beta-1,2-N-acetylglucosaminyltransferase: mgat1b (106531005), mgat1a (106532624).
(GalNAc)2 (GlcA)1 (S)2 <=> DWA-2. G12336 + H2O <=> DWA-2 + N-Acetylgalactosamine 4-sulfate (R07825, EC 3.2.1.35). Catalysed by hyaluronoglucosaminidase: hyal3, hyal2b, hyal1, hyal2a, spam1, hyal4, hyal6, 106531729.
Molybdoenzyme molybdenum cofactor <=> Thio-molybdenum cofactor. Molybdoenzyme molybdenum cofactor + L-Cysteine + Reduced acceptor + H+ <=> Thio-molybdenum cofactor + L-Alanine + H2O + Acceptor (R11583, EC 2.8.1.9). Catalysed by molybdenum cofactor sulfurtransferase: mocos (106525590).
Dopamine <=> 3,4-Dihydroxyphenylacetaldehyde. Dopamine + H2O + Oxygen <=> 3,4-Dihydroxyphenylacetaldehyde + Ammonia + Hydrogen peroxide (R04300, EC 1.4.3.21, 1.4.3.4). Catalysed by monoamine oxidase: si:ch211-127i16.2, 106533442, 106535012; primary-amine oxidase: aoc2.
Dopamine <=> 3-Methoxytyramine. S-Adenosyl-L-methionine + Dopamine <=> S-Adenosyl-L-homocysteine + 3-Methoxytyramine (R04301, EC 2.1.1.6). Catalysed by catechol O-methyltransferase: tomt (106517263), comtb (106527719).
3-Methoxytyramine <=> 3-Methoxy-4-hydroxyphenylacetaldehyde. 3-Methoxytyramine + H2O + Oxygen <=> 3-Methoxy-4-hydroxyphenylacetaldehyde + Hydrogen peroxide + Ammonia (R04890, EC 1.4.3.4). Catalysed by monoamine oxidase: si:ch211-127i16.2, 106533442, 106535012.
3-Methoxy-4-hydroxyphenylacetaldehyde <=> Homovanillate. 3-Methoxy-4-hydroxyphenylacetaldehyde + NAD+ + H2O <=> Homovanillate + NADH + H+ (R04888, EC 1.2.1.5). Catalysed by aldehyde dehydrogenase (NAD(P)+): aldh3b1, aldh3b4.
Homovanillate <=> 3,4-Dihydroxyphenylacetate. S-Adenosyl-L-methionine + 3,4-Dihydroxyphenylacetate <=> S-Adenosyl-L-homocysteine + Homovanillate (R03304, EC 2.1.1.6). Catalysed by catechol O-methyltransferase: tomt, comtb.
3-Methoxy-4-hydroxyphenylacetaldehyde <=> Homovanillate. 3-Methoxy-4-hydroxyphenylacetaldehyde + NADP+ + H2O <=> Homovanillate + NADPH + H+ (R04889, EC 1.2.1.5). Catalysed by aldehyde dehydrogenase (NAD(P)+): aldh3b1, aldh3b4.
gamma-L-Glutamyl-L-cysteine <=> 5-Oxoproline + L-Cysteine (R02743, EC 4.3.2.9). Catalysed by gamma-glutamylcyclotransferase: ggcta (106515801), ggctb (106531193).
5-Oxoproline <=> L-Glutamate. ATP + 5-Oxoproline + 2 H2O <=> ADP + Orthophosphate + L-Glutamate (R00251, EC 3.5.2.9). Catalysed by 5-oxoprolinase (ATP-hydrolysing): 106511542, oplah (106524787).
Propanoate <=> Propanoyl-CoA. ATP + Propanoate + CoA <=> AMP + Diphosphate + Propanoyl-CoA (R00925, EC 6.2.1.1, 6.2.1.17). Catalysed by acetyl-CoA synthetase: 106516928, acss2l, acss2, acss1; propionyl-CoA synthetase: acss3 (106521279).
D-Tagatose 6-phosphate <=> D-Tagatose 1,6-bisphosphate. D-Tagatose 6-phosphate + ATP <=> D-Tagatose 1,6-bisphosphate + ADP (R03236, EC 2.7.1.11). Catalysed by 6-phosphofructokinase 1: pfkmb, pfkpa, pfkla, 106525350, 106530247.
D-Tagatose 6-phosphate <=> D-Tagatose 1,6-bisphosphate. CTP + D-Tagatose 6-phosphate <=> CDP + D-Tagatose 1,6-bisphosphate (R03237, EC 2.7.1.11). Catalysed by 6-phosphofructokinase 1: pfkmb, pfkpa, pfkla, 106525350, 106530247.
D-Tagatose 6-phosphate <=> D-Tagatose 1,6-bisphosphate. UTP + D-Tagatose 6-phosphate <=> UDP + D-Tagatose 1,6-bisphosphate (R03238, EC 2.7.1.11). Catalysed by 6-phosphofructokinase 1: pfkmb, pfkpa, pfkla, 106525350, 106530247.
D-Tagatose 6-phosphate <=> D-Tagatose 1,6-bisphosphate. ITP + D-Tagatose 6-phosphate <=> IDP + D-Tagatose 1,6-bisphosphate (R03239, EC 2.7.1.11). Catalysed by 6-phosphofructokinase 1: pfkmb, pfkpa, pfkla, 106525350, 106530247.
D-myo-Inositol 1,4,5-trisphosphate <=> 1D-myo-Inositol 1,4-bisphosphate. D-myo-Inositol 1,4,5-trisphosphate + H2O <=> 1D-myo-Inositol 1,4-bisphosphate + Orthophosphate (R03394, EC 3.1.3.56). Catalysed by inositol polyphosphate 5-phosphatase INPP5A: 106536095; inositol polyphosphate 5-phosphatase INPP5J/K: inpp5kb, inpp5ja, inpp5jb, inpp5ka.
1D-myo-Inositol 1,4-bisphosphate <=> myo-Inositol 4-phosphate. 1D-myo-Inositol 1,4-bisphosphate + H2O <=> myo-Inositol 4-phosphate + Orthophosphate (R03393, EC 3.1.3.57). Catalysed by inositol polyphosphate 1-phosphatase: inpp1.
myo-Inositol 4-phosphate <=> myo-Inositol. myo-Inositol 4-phosphate + H2O <=> myo-Inositol + Orthophosphate (R01186, EC 3.1.3.25). Catalysed by myo-inositol-1(or 4)-monophosphatase: 106515519, impa1, 106535662.
D-myo-Inositol 1,4,5-trisphosphate <=> 1D-myo-Inositol 1,3,4,5-tetrakisphosphate. 1D-myo-Inositol 1,3,4,5-tetrakisphosphate + H2O <=> D-myo-Inositol 1,4,5-trisphosphate + Orthophosphate (R03434, EC 3.1.3.62). Catalysed by multiple inositol-polyphosphate phosphatase / 2,3-bisphosphoglycerate 3-phosphatase: 106513483, minpp1b.
1D-myo-Inositol 1,3,4,5-tetrakisphosphate <=> 1D-myo-Inositol 1,3,4-trisphosphate. ATP + 1D-myo-Inositol 1,3,4-trisphosphate <=> ADP + 1D-myo-Inositol 1,3,4,5-tetrakisphosphate (R03428, EC 2.7.1.159). Catalysed by inositol-1,3,4-trisphosphate 5/6-kinase / inositol-tetrakisphosphate 1-kinase: itpk1b.
D-myo-Inositol 1,4,5-trisphosphate <=> 1D-myo-Inositol 1,4,5,6-tetrakisphosphate. ATP + D-myo-Inositol 1,4,5-trisphosphate <=> ADP + 1D-myo-Inositol 1,4,5,6-tetrakisphosphate (R05800, EC 2.7.1.151). Catalysed by inositol-polyphosphate multikinase: 106518993, 106537088.
1D-myo-Inositol 1,4,5,6-tetrakisphosphate <=> 1D-myo-Inositol 1,3,4,5,6-pentakisphosphate. ATP + 1D-myo-Inositol 1,4,5,6-tetrakisphosphate <=> ADP + 1D-myo-Inositol 1,3,4,5,6-pentakisphosphate (R05801, EC 2.7.1.151). Catalysed by inositol-polyphosphate multikinase: 106518993, 106537088.
Putrescine <=> 4-Aminobutyraldehyde. Putrescine + Oxygen + H2O <=> 4-Aminobutyraldehyde + Ammonia + Hydrogen peroxide (R01151, EC 1.4.3.22). Catalysed by diamine oxidase: aoc1.
4-Aminobutyraldehyde <=> 4-Aminobutanoate. 4-Aminobutyraldehyde + NADP+ + H2O <=> 4-Aminobutanoate + NADPH + H+ (R01986, EC 1.2.1.3). Catalysed by aldehyde dehydrogenase (NAD+): 106511146, 106512193, aldh3a2b, aldh16a1, aldh2, 106528325; aldehyde dehydrogenase family 9 member A1: aldh9a1b, aldh9a1a.1; aldehyde dehydrogenase family 7 member A1: aldh7a1.
4-Aminobutyraldehyde <=> 4-Aminobutanoate. 4-Aminobutyraldehyde + NAD+ + H2O <=> 4-Aminobutanoate + NADH + H+ (R02549, EC 1.2.1.3). Catalysed by aldehyde dehydrogenase (NAD+): 106511146, 106512193, aldh3a2b, aldh16a1, aldh2, 106528325; aldehyde dehydrogenase family 9 member A1: aldh9a1b, aldh9a1a.1; aldehyde dehydrogenase family 7 member A1: aldh7a1.
N-Methylputrescine <=> 1-Methylpyrrolinium. N-Methylputrescine + Oxygen + H+ <=> 1-Methylpyrrolinium + Hydrogen peroxide + Ammonia (R04027, EC 1.4.3.21). Catalysed by primary-amine oxidase: aoc2.
Putrescine <=> N-Acetylputrescine. Acetyl-CoA + Putrescine <=> CoA + N-Acetylputrescine (R01154, EC 2.3.1.57). Catalysed by diamine N-acetyltransferase: sat2b (106516361), sat2a.1 (106522935), 106526131, sat1 (106531843).
Spermidine <=> Spermine. S-Adenosylmethioninamine + Spermidine <=> 5'-Methylthioadenosine + Spermine (R02869, EC 2.5.1.22). Catalysed by spermine synthase: sms (106514045).
5-Hydroxy-L-tryptophan <=> 5-Hydroxy-N-formylkynurenine. 5-Hydroxy-L-tryptophan + Oxygen <=> 5-Hydroxy-N-formylkynurenine (R02702, EC 1.13.11.52). Catalysed by indoleamine 2,3-dioxygenase: ido1.
5-Hydroxy-N-formylkynurenine <=> 5-Hydroxykynurenine. 5-Hydroxy-N-formylkynurenine + H2O <=> 5-Hydroxykynurenine + Formate (R04911, EC 3.5.1.9). Catalysed by arylformamidase: afmid.
L-Noradrenaline <=> 3,4-Dihydroxymandelaldehyde. L-Noradrenaline + H2O + Oxygen <=> 3,4-Dihydroxymandelaldehyde + Ammonia + Hydrogen peroxide (R02532, EC 1.4.3.4). Catalysed by monoamine oxidase: si:ch211-127i16.2, 106533442, 106535012.
3,4-Dihydroxymandelaldehyde <=> L-Adrenaline. L-Adrenaline + H2O + Oxygen <=> 3,4-Dihydroxymandelaldehyde + Methylamine + Hydrogen peroxide (R02919, EC 1.4.3.4). Catalysed by monoamine oxidase: si:ch211-127i16.2, 106533442, 106535012.
L-Adrenaline <=> L-Metanephrine. S-Adenosyl-L-methionine + L-Adrenaline <=> S-Adenosyl-L-homocysteine + L-Metanephrine (R02920, EC 2.1.1.6). Catalysed by catechol O-methyltransferase: tomt, comtb.
L-Metanephrine <=> 3-Methoxy-4-hydroxyphenylglycolaldehyde. L-Metanephrine + H2O + Oxygen <=> 3-Methoxy-4-hydroxyphenylglycolaldehyde + Hydrogen peroxide + Methylamine (R04894, EC 1.4.3.4). Catalysed by monoamine oxidase: si:ch211-127i16.2, 106533442, 106535012.
3-Methoxy-4-hydroxyphenylglycolaldehyde <=> 3-Methoxy-4-hydroxymandelate. 3-Methoxy-4-hydroxyphenylglycolaldehyde + NAD+ + H2O <=> 3-Methoxy-4-hydroxymandelate + NADH + H+ (R04891, EC 1.2.1.5). Catalysed by aldehyde dehydrogenase (NAD(P)+): aldh3b1, aldh3b4.
3-Methoxy-4-hydroxyphenylglycolaldehyde <=> 3-Methoxy-4-hydroxymandelate. 3-Methoxy-4-hydroxyphenylglycolaldehyde + NADP+ + H2O <=> 3-Methoxy-4-hydroxymandelate + NADPH + H+ (R04892, EC 1.2.1.5). Catalysed by aldehyde dehydrogenase (NAD(P)+): aldh3b1, aldh3b4.
3,4-Dihydroxymandelaldehyde <=> 3,4-Dihydroxyphenylethyleneglycol. 3,4-Dihydroxyphenylethyleneglycol + NAD+ <=> 3,4-Dihydroxymandelaldehyde + NADH + H+ (R04880, EC 1.1.1.1). Catalysed by S-(hydroxymethyl)glutathione dehydrogenase / alcohol dehydrogenase: 106513238, 106513241, 106521258, 106521259, 106521260, 106521262, 106521263.
3,4-Dihydroxyphenylethyleneglycol <=> 3-Methoxy-4-hydroxyphenylethyleneglycol. S-Adenosyl-L-methionine + 3,4-Dihydroxyphenylethyleneglycol <=> S-Adenosyl-L-homocysteine + 3-Methoxy-4-hydroxyphenylethyleneglycol (R04881, EC 2.1.1.6). Catalysed by catechol O-methyltransferase: tomt, comtb.
3,4-Dihydroxymandelaldehyde <=> 3,4-Dihydroxymandelate. 3,4-Dihydroxymandelaldehyde + NAD+ + H2O <=> 3,4-Dihydroxymandelate + NADH + H+ (R04882, EC 1.2.1.5). Catalysed by aldehyde dehydrogenase (NAD(P)+): aldh3b1, aldh3b4.
3,4-Dihydroxymandelate <=> 3-Methoxy-4-hydroxymandelate. S-Adenosyl-L-methionine + 3,4-Dihydroxymandelate <=> S-Adenosyl-L-homocysteine + 3-Methoxy-4-hydroxymandelate (R04887, EC 2.1.1.6). Catalysed by catechol O-methyltransferase: tomt, comtb.
3,4-Dihydroxymandelaldehyde <=> 3,4-Dihydroxymandelate. 3,4-Dihydroxymandelaldehyde + NADP+ + H2O <=> 3,4-Dihydroxymandelate + NADPH + H+ (R04883, EC 1.2.1.5). Catalysed by aldehyde dehydrogenase (NAD(P)+): aldh3b1, aldh3b4.
L-Noradrenaline <=> L-Normetanephrine. S-Adenosyl-L-methionine + L-Noradrenaline <=> S-Adenosyl-L-homocysteine + L-Normetanephrine (R02534, EC 2.1.1.6). Catalysed by catechol O-methyltransferase: tomt, comtb.
L-Normetanephrine <=> 3-Methoxy-4-hydroxyphenylglycolaldehyde. L-Normetanephrine + H2O + Oxygen <=> 3-Methoxy-4-hydroxyphenylglycolaldehyde + Ammonia + Hydrogen peroxide (R04893, EC 1.4.3.4). Catalysed by monoamine oxidase: si:ch211-127i16.2, 106533442, 106535012.
L-Glutamate 5-semialdehyde <=> L-Glutamate. L-Glutamate 5-semialdehyde + NAD+ + H2O <=> L-Glutamate + NADH + H+ (R00245, EC 1.2.1.88). Catalysed by 1-pyrroline-5-carboxylate dehydrogenase: aldh4a1.
3'-Phosphoadenylyl sulfate <=> Adenylyl sulfate. 3'-Phosphoadenylyl sulfate + H2O <=> Adenylyl sulfate + Orthophosphate (R00508, EC 3.1.3.7). Catalysed by 3'(2'), 5'-bisphosphate nucleotidase: bpnt1 (106525692); Golgi-resident PAP phosphatase: bpnt2 (106514899).
D-Galactose <=> Galactitol. D-Galactose + NADH + H+ <=> Galactitol + NAD+ (R01093, EC 1.1.1.21). Catalysed by aldehyde reductase: akr1b1.2.
D-Galactose <=> Galactitol. D-Galactose + NADPH + H+ <=> Galactitol + NADP+ (R01095, EC 1.1.1.21). Catalysed by aldehyde reductase: akr1b1.2.
UDP-alpha-D-galactose <=> Lactose. UDP-alpha-D-galactose + D-Glucose <=> UDP + Lactose (R00503, EC 2.4.1.22). Catalysed by beta-1,4-galactosyltransferase 1: 106517566, 106531648, b4galt1l; beta-1,4-galactosyltransferase 2: b4galt2.
Lactose <=> alpha-D-Glucose + D-Galactose. Lactose + H2O <=> alpha-D-Glucose + D-Galactose (R01678, EC 3.2.1.108, 3.2.1.23). Catalysed by lactase-phlorizin hydrolase: lct (106522267); beta-galactosidase: glb1.
Raffinose <=> Sucrose. Raffinose + H2O <=> D-Galactose + Sucrose (R01103, EC 3.2.1.22). Catalysed by alpha-galactosidase: gla (106514532).
Melibiose <=> D-Glucose. Melibiose + H2O <=> D-Galactose + D-Glucose (R01101, EC 3.2.1.22). Catalysed by alpha-galactosidase: gla.
D-Gal alpha 1->6D-Gal alpha 1->6D-Glucose <=> D-Galactose. D-Gal alpha 1->6D-Gal alpha 1->6D-Glucose + H2O <=> D-Galactose + Melibiose (R05549, EC 3.2.1.22). Catalysed by alpha-galactosidase: gla.
Raffinose <=> Stachyose. Stachyose + H2O <=> Raffinose + D-Galactose (R03634, EC 3.2.1.22). Catalysed by alpha-galactosidase: gla.
1-Alkyl-2-acylglycerol <=> 1-Alkyl-2-acylglycerophosphoethanolamine. CDP-ethanolamine + 1-Alkyl-2-acylglycerol <=> CMP + 1-Alkyl-2-acylglycerophosphoethanolamine (R06364, EC 2.7.8.1). Catalysed by ethanolaminephosphotransferase: selenoi; choline/ethanolamine phosphotransferase: cept1b.
sn-Glycerol 3-phosphate <=> Glycerone phosphate. sn-Glycerol 3-phosphate + NAD+ <=> Glycerone phosphate + NADH + H+ (R00842, EC 1.1.1.8). Catalysed by glycerol-3-phosphate dehydrogenase (NAD+): 106517656, 106522873, 106524249.
sn-Glycerol 3-phosphate <=> Glycerol. ATP + Glycerol <=> ADP + sn-Glycerol 3-phosphate (R00847, EC 2.7.1.30). Catalysed by glycerol kinase: gk (106522885), 106531235.
sn-Glycerol 3-phosphate <=> Glycerone phosphate. sn-Glycerol 3-phosphate + FAD <=> Glycerone phosphate + FADH2 (R00848, EC 1.1.5.3). Catalysed by glycerol-3-phosphate dehydrogenase: gpd2 (106535816).
Acylglycerone phosphate <=> O-Alkylglycerone phosphate. Acylglycerone phosphate + Long-chain alcohol <=> O-Alkylglycerone phosphate + Long-chain acid anion (R04311, EC 2.5.1.26). Catalysed by alkyldihydroxyacetonephosphate synthase: agps (106512896).
1-Alkyl-2-acetyl-sn-glycerol <=> 2-Acetyl-1-alkyl-sn-glycero-3-phosphocholine. CDP-choline + 1-Alkyl-2-acetyl-sn-glycerol <=> CMP + 2-Acetyl-1-alkyl-sn-glycero-3-phosphocholine (R04321, EC 2.7.8.2). Catalysed by diacylglycerol cholinephosphotransferase: chpt1; choline/ethanolamine phosphotransferase: cept1b.
2-Acetyl-1-alkyl-sn-glycero-3-phosphocholine <=> 1-Organyl-2-lyso-sn-glycero-3-phosphocholine. Acetyl-CoA + 1-Organyl-2-lyso-sn-glycero-3-phosphocholine <=> CoA + 2-Acetyl-1-alkyl-sn-glycero-3-phosphocholine (R03437, EC 2.3.1.67). Catalysed by lysophosphatidylcholine acyltransferase / lyso-PAF acetyltransferase: lpcat2 (106517217), 106521611, lpcat1 (106532379); lysophospholipid acyltransferase: lpcat4 (106527062).
1-Organyl-2-lyso-sn-glycero-3-phosphocholine <=> 1-Radyl-2-acyl-sn-glycero-3-phosphocholine. Acyl-CoA + 1-Organyl-2-lyso-sn-glycero-3-phosphocholine <=> CoA + 1-Radyl-2-acyl-sn-glycero-3-phosphocholine (R03438, EC 2.3.1.23). Catalysed by lysophosphatidylcholine acyltransferase / lyso-PAF acetyltransferase: lpcat2, 106521611, lpcat1.
1-Organyl-2-lyso-sn-glycero-3-phosphocholine <=> 1-Radyl-2-acyl-sn-glycero-3-phosphocholine. 1-Radyl-2-acyl-sn-glycero-3-phosphocholine + H2O <=> 1-Organyl-2-lyso-sn-glycero-3-phosphocholine + Carboxylate (R07387, EC 3.1.1.4). Catalysed by secretory phospholipase A2: 106511958, pla2g1b, pla2g12b, pla2g12a, 106520127, 106521129, 106525211, 106526913, pla2g10, proca1, 106529959, 106529961, 106532685, 106537396; phospholipase B1, membrane-associated: 106518443, 106525691; cytosolic phospholipase A2: pla2g4ab, 106529930, 106529932; calcium-independent phospholipase A2: pla2g6; HRAS-like suppressor 3: 106536320.
2-Acetyl-1-alkyl-sn-glycero-3-phosphocholine <=> 1-Organyl-2-lyso-sn-glycero-3-phosphocholine. 2-Acetyl-1-alkyl-sn-glycero-3-phosphocholine + H2O <=> 1-Organyl-2-lyso-sn-glycero-3-phosphocholine + Acetate (R04452, EC 3.1.1.47). Catalysed by platelet-activating factor acetylhydrolase: pla2g7 (106513821); platelet-activating factor acetylhydrolase IB subunit alpha: pafah1b1a (106515477), pafah1b1b (106523468); platelet-activating factor acetylhydrolase IB subunit beta/gamma: pafah1b3 (106526040), pafah1b2 (106535828).
1,2-Diacyl-sn-glycerol <=> Phosphatidate. ATP + 1,2-Diacyl-sn-glycerol <=> ADP + Phosphatidate (R02240, EC 2.7.1.107). Catalysed by diacylglycerol kinase (ATP): 106510987, dgkab (106513277), dgkaa (106522970), dgki (106524437), dgke (106524486), dgkb (106524959), si:dkey-172j4.3 (106527195), dgkz (106527982), dgkq (106530290), dgkh (106531263), dgkd (106534434).
N-Acetyl-D-glucosamine 6-phosphate <=> D-Glucosamine 6-phosphate. N-Acetyl-D-glucosamine 6-phosphate + H2O <=> D-Glucosamine 6-phosphate + Acetate (R02059, EC 3.5.1.25). Catalysed by N-acetylglucosamine-6-phosphate deacetylase: amdhd2 (106534666).
cis-4-Hydroxy-D-proline <=> 1-Pyrroline-4-hydroxy-2-carboxylate. cis-4-Hydroxy-D-proline + Oxygen <=> 1-Pyrroline-4-hydroxy-2-carboxylate + Hydrogen peroxide (R04221, EC 1.4.3.3). Catalysed by D-amino-acid oxidase: dao.
3-(Methylthio)propanoate <=> 1,2-Dihydroxy-5-(methylthio)pent-1-en-3-one. 1,2-Dihydroxy-5-(methylthio)pent-1-en-3-one + Oxygen <=> 3-(Methylthio)propanoate + Formate + CO (R07363, EC 1.13.11.53). Catalysed by 1,2-dihydroxy-3-keto-5-methylthiopentene dioxygenase: adi1.
Ethylene oxide <=> Ethylene glycol. Ethylene oxide + H2O <=> Ethylene glycol (R05842, EC 3.3.2.10). Catalysed by soluble epoxide hydrolase / lipid-phosphate phosphatase: ephx2 (106527033).
Phytic acid <=> 1-Diphosinositol pentakisphosphate. ATP + Phytic acid <=> ADP + 1-Diphosinositol pentakisphosphate (R05799, EC 2.7.4.24). Catalysed by inositol-hexakisphosphate/diphosphoinositol-pentakisphosphate 1-kinase: ppip5k1b (106526640), ppip5k1a (106526741).
